Bacterial secretion system - Synechococcus sp. NIES-970
KEGG pathway synn03070
Organism: Synechococcus sp. NIES-970 (Prokaryotes > Bacteria > Cyanobacteriota > Picosynechococcus)
Derived from the reference map by orthology, which does not show that the pathway is active here.
Only part of this genome's gene assignments is listed here.
Class: Environmental Information Processing > Membrane transport

## Genes
- secA (NIES970_13820): preprotein translocase, SecA subunit [K03070; EC 7.4.2.8]
- secD (NIES970_12730): preprotein translocase subunit SecD [K03072]
- secE (NIES970_09500): preprotein translocase, SecE subunit [K03073]
- secF (NIES970_12740): preprotein translocase subunit SecF [K03074]
- secG (NIES970_23680): preprotein translocase, SecG subunit [K03075]
- secY (NIES970_09340): preprotein translocase SecY subunit [K03076]
- ffh (NIES970_25330): signal recognition particle protein [K03106; EC 3.6.5.4]
- ftsY (NIES970_23870): signal recognition particle-docking protein [K03110]
- tatA_E_B (NIES970_09970): sec-independent protein translocase protein TatA [K03116]
- NIES970_23630: sec-independent protein translocase protein TatA [K03116]
- tatC (NIES970_13160): sec-independent protein translocase protein TatC [K03118]
- yidC (NIES970_10080): inner membrane protein YidC/OxaA [K03217]
